Pseudomonas_E_yamanorum_MAG_01__testmultiplegenomes_RAST_fbamodel_SEED_model (TheMEMOLab/SalmonMicrobialGenomeAtlas_SMGA): Tyrosine metabolism
Organism: an organism or community that the file does not name
5 reactions and 7 genes.
The model file names no subsystems; reactions are grouped by the subsystem or pathway that their identifiers have in BiGG, VMH, KEGG or MetaCyc, so a group may be only a fragment of its pathway.

- 2,4-Dihydroxyhept-2-enedioate -> Pyruvate + 4-Oxobutanoate in the cytosol_0. rxn01203 (EC 4.1.2.-), encoded by Pseudomonas_E_yamanorum_MAG_01__testmultiplegenomes.RAST.CDS.2646.
- O2 + Homogentisate -> H+ + 4-Maleylacetoacetate in the cytosol_0. Homogentisate:oxygen 1,2-oxidoreductase (decyclizing) (EC 1.13.11.5), encoded by Pseudomonas_E_yamanorum_MAG_01__testmultiplegenomes.RAST.CDS.955.
- 5-Carboxymethyl-2-hydroxymuconate <-> 5-Carboxy-2-oxohept-3-enedioate in the cytosol_0. 5 Carboxymethyl 2 hydroxymuconate delta2 delta4 2 oxo delta3 isomerase (EC 5.3.3.10), encoded by Pseudomonas_E_yamanorum_MAG_01__testmultiplegenomes.RAST.CDS.142.
- O2 + Homoprotocatechuate -> H+ + 5-Carboxymethyl-2-hydroxymuconic semialdehyde in the cytosol_0. 3,4-Dihydroxyphenylacetate:oxygen 2,3-oxidoreductase (decyclizing) (EC 1.13.11.15), encoded by Pseudomonas_E_yamanorum_MAG_01__testmultiplegenomes.RAST.CDS.143.
- H+ + Fumarate + Acetoacetate <-> H2O + Fumarylacetoacetate in the cytosol_0. 4 fumarylacetoacetate fumarylhydrolase (EC 3.7.1.2), encoded by Pseudomonas_E_yamanorum_MAG_01__testmultiplegenomes.RAST.CDS.954 or (Pseudomonas_E_yamanorum_MAG_01__testmultiplegenomes.RAST.CDS.1380 or Pseudomonas_E_yamanorum_MAG_01__testmultiplegenomes.RAST.CDS.3158).